Cardiolipin Biosynthesis CL(18:1(9Z)/22:6(4Z,7Z,10Z,13Z,16Z,19Z)/18:1(9Z)/18:2(9Z,12Z)) (SMP0216299, PW217992)

Organism: Homo sapiens
Category: Metabolic

Reactions among these elements
1. Dihydroxyacetone phosphate + NADH => Glycerol 3-phosphate + NAD; catalyst: Glycerol-3-phosphate dehydrogenase [NAD(+)], cytoplasmic (GPD1)
2. Oleoyl-CoA + Glycerol 3-phosphate => Coenzyme A + LysoPA(18:1(9Z)/0:0); catalyst: Glycerol-3-phosphate acyltransferase (GPAM), glycerol-3-phosphate acyltransferase
3. LysoPA(18:1(9Z)/0:0) + Docosahexaenoyl-CoA => PA(18:1(9Z)/22:6(4Z,7Z,10Z,13Z,16Z,19Z)) + Coenzyme A; catalyst: 1-Acyl-sn-glycerol-3-phosphate acyltransferase epsilon (AGPAT5)
4. Cytidine triphosphate + PA(18:1(9Z)/22:6(4Z,7Z,10Z,13Z,16Z,19Z)) => Pyrophosphate + CDP-DG(18:1(9Z)/22:6(4Z,7Z,10Z,13Z,16Z,19Z)); catalyst: Phosphatidate cytidylyltransferase 2 (CDS2)
5. CDP-DG(18:1(9Z)/22:6(4Z,7Z,10Z,13Z,16Z,19Z)) + Glycerol 3-phosphate => PGP(18:1(9Z)/22:6(4Z,7Z,10Z,13Z,16Z,19Z)) + Cytidine monophosphate; catalyst: CDP-diacylglycerol--glycerol-3-phosphate 3-phosphatidyltransferase, mitochondrial (PGS1)

Proteins
Glycerol-3-phosphate dehydrogenase [NAD(+)], cytoplasmic (GPD1, P21695); 1-Acyl-sn-glycerol-3-phosphate acyltransferase epsilon (AGPAT5, Q9NUQ2); Phosphatidate cytidylyltransferase 2 (CDS2, O95674); CDP-diacylglycerol--glycerol-3-phosphate 3-phosphatidyltransferase, mitochondrial (PGS1, Q32NB8); Phosphatidylglycerophosphatase and protein-tyrosine phosphatase 1 (PTPMT1, Q8WUK0); Cardiolipin synthase (CRLS1, Q9UJA2); Glycerol-3-phosphate acyltransferase

Genes in the diagram
GPAM

Metabolites
CDP-DG(18:1(9Z)/18:2(9Z,12Z)); CDP-DG(18:1(9Z)/22:6(4Z,7Z,10Z,13Z,16Z,19Z)); Coenzyme A; Cytidine monophosphate; Cytidine triphosphate; Dihydroxyacetone phosphate; Docosahexaenoyl-CoA; Glycerol 3-phosphate; Hydrogen Ion; LysoPA(18:1(9Z)/0:0); NAD; NADH; Oleoyl-CoA; PA(18:1(9Z)/22:6(4Z,7Z,10Z,13Z,16Z,19Z)); PG(16:0/16:0); PGP(18:1(9Z)/22:6(4Z,7Z,10Z,13Z,16Z,19Z)); Phosphate; Pyrophosphate; Water

Description
Cardiolipin (CL) is an important component of the inner mitochondrial membrane where it constitutes about 20% of the total lipid composition. It is essential for the optimal function of numerous enzymes that are involved in mitochondrial energy metabolism (Wikipedia). Cardiolipin biosynthesis occurs mainly in the mitochondria, but there also exists an alternative synthesis route for CDP-diacylglycerol that takes place in the endoplasmic reticulum. This second route may supplement this pathway. All membrane-localized enzymes are coloured dark green in the image. First, dihydroxyacetone phosphate (or glycerone phosphate) from glycolysis is used by the cytosolic enzyme glycerol-3-phosphate dehydrogenase [NAD(+)] to synthesize sn-glycerol 3-phosphate. Second, the mitochondrial outer membrane enzyme glycerol-3-phosphate acyltransferase esterifies an acyl-group to the sn-1 position of sn-glycerol 3-phosphate to form 1-acyl-sn-glycerol 3-phosphate (lysophosphatidic acid or LPA). Third, the enzyme 1-acyl-sn-glycerol-3-phosphate acyltransferase converts LPA into phosphatidic acid (PA or 1,2-diacyl-sn-glycerol 3-phosphate) by esterifying an acyl-group to the sn-2 position of the glycerol backbone. PA is then transferred to the inner mitochondrial membrane to continue cardiolipin synthesis. Fourth, magnesium-dependent phosphatidate cytidylyltransferase catalyzes the conversion of PA into CDP-diacylglycerol. Fifth, CDP-diacylglycerol--glycerol-3-phosphate 3-phosphatidyltransferase synthesizes phosphatidylglycerophosphate (PGP). Sixth, phosphatidylglycerophosphatase and protein-tyrosine phosphatase dephosphorylates PGP to form phosphatidylglycerol (PG). Last, cardiolipin synthase catalyzes the synthesis of cardiolipin by transferring a phosphatidyl group from a second CDP-diacylglycerol to PG. It requires a divalent metal cation cofactor.

References
PMID 16678169, PMID 21173190, PMID 22409430, PMID 18238778, PMID 24549054, PMID 7772607, PMID 14702039, PMID 17974005